One subsystem of Path2Models BMID000000140308, a genome-scale metabolic model of Leptospira borgpetersenii serovar Hardjo-bovis (strain JB197): 18 reactions and 10 genes.
The model assigns no subsystems; reactions are grouped by the KEGG pathway of their KEGG reaction, so a group may be only a fragment of its pathway. Arrows are two-way because the pipeline did not curate directions.

1. chorismate:L-glutamine aminotransferase, EC 2.6.1.85
   chorismate(2-) + L-glutamine zwitterion <-> 4-amino-4-deoxychorismate(1-) + L-glutamate  (intracellular)
   Genes: LBJ_0090

2. 4-amino-4-deoxychorismate pyruvate-lyase, EC 4.1.3.38
   H(+) + pyruvate + 4-aminobenzoate <-> 4-amino-4-deoxychorismate(1-)  (intracellular)
   Genes: LBJ_0090

3. Tetrahydrofolyl-[Glu](n):L-glutamate gamma-ligase (ADP-forming), EC 6.3.2.17
   Tetrahydrofolyl-[Glu](n) + ATP + L-glutamate <-> Tetrahydrofolyl-[Glu](n) + ADP + phosphate  (intracellular)
   Genes: LBJ_2330

4. Tetrahydrofolate:L-glutamate gamma-ligase (ADP-forming), EC 6.3.2.17
   ATP + (6S)-5,6,7,8-tetrahydrofolate + L-glutamate <-> a tetrahydrofolate-glutamate + ADP + phosphate  (intracellular)
   Genes: LBJ_2330

5. 7,8-dihydropteroate:L-glutamate ligase (ADP-forming), EC 6.3.2.12, 6.3.2.17
   H(+) + dihydrofolate(2-) + ADP + phosphate <-> ATP + L-glutamate + 7,8-dihydropteroate  (intracellular)
   Genes: LBJ_2330

6. 2-amino-4-hydroxy-6-hydroxymethyl-7,8-dihydropteridine-diphosphate:4-aminobenzoate 2-amino-4-hydroxydihydropteridine-6-methenyltransferase, EC 2.5.1.15
   2-Amino-4-hydroxy-6-hydroxymethyl-7,8-dihydropteridine diphosphate + 4-aminobenzoate <-> diphosphate(3-) + 7,8-dihydropteroate  (intracellular)
   Genes: LBJ_0045

7. 2-amino-4-hydroxy-6-hydroxymethyl-7,8-dihydropteridine:4-aminobenzoate 2-amino-4-hydroxydihydropteridine-6-methenyltransferase, EC 2.5.1.15
   H2O + 7,8-dihydropteroate <-> 4-aminobenzoate + 2-amino-6-(hydroxymethyl)-7,8-dihydropteridin-4-ol  (intracellular)
   Genes: LBJ_0045

8. ATP:2-amino-4-hydroxy-6-hydroxymethyl-7,8-dihydropteridine 6'-pyrophosphotransferase, EC 2.7.6.3
   H(+) + 2-Amino-4-hydroxy-6-hydroxymethyl-7,8-dihydropteridine diphosphate + AMP <-> ATP + 2-amino-6-(hydroxymethyl)-7,8-dihydropteridin-4-ol  (intracellular)
   Genes: LBJ_0346

9. GTP 8,9-hydrolase, EC 3.5.4.16
   H(+) + H2O + GTP <-> Formamidopyrimidine nucleoside triphosphate  (intracellular)
   Genes: LBJ_2937

10. formamidopyrimidine nucleoside triphosphate amidohydrolase, EC 3.5.4.16
   H2O + Formamidopyrimidine nucleoside triphosphate <-> 2 H(+) + formate + triaminopyrimidine triphosphate  (intracellular)
   Genes: LBJ_2937

11. 2,5-Diaminopyrimidine nucleoside triphosphate mutase, EC 3.5.4.16
   H(+) + triaminopyrimidine triphosphate <-> 2,5-Diamino-6-(5'-triphosphoryl-3',4'-trihydroxy-2'-oxopentyl)- amino-4-oxopyrimidine  (intracellular)
   Genes: LBJ_2937

12. 2-Amino-4-hydroxy-6-(erythro-1,2,3-trihydroxypropyl) dihydropteridine triphosphate hydrolase, EC 3.5.4.16
   H(+) + H2O + 7,8-dihydroneopterin 3'-triphosphate(4-) <-> 2,5-Diamino-6-(5'-triphosphoryl-3',4'-trihydroxy-2'-oxopentyl)- amino-4-oxopyrimidine  (intracellular)
   Genes: LBJ_2937

13. 7-carboxy-7-carbaguanine:ammonia ligase (ADP-forming), EC 6.3.4.20
   H(+) + H2O + 7-cyano-7-deazaguanine + ADP + phosphate <-> NH4(+) + ATP + 7-carboxy-7-deazaguanine  (intracellular)
   Genes: LBJ_2716

14. 6-carboxy-5,6,7,8-tetrahydropterin ammonia-lyase, EC 4.3.99.3
   H(+) + 6-carboxy-5,6,7,8-tetrahydropterin <-> NH4(+) + 7-carboxy-7-deazaguanine  (intracellular)
   Genes: LBJ_0232

15. 7-aminomethyl-7-carbaguanine:NADP+ oxidoreductase, EC 1.7.1.13
   3 H(+) + 7-cyano-7-deazaguanine + 2 NADPH <-> 7-ammoniomethyl-7-deazaguanine + 2 NADP(+)  (intracellular)
   Genes: LBJ_1924

16. 2-Amino-4-hydroxy-6-(erythro-1,2,3-trihydroxypropyl) dihydropteridine triphosphate phosphohydrolase (alkaline optimum), EC 3.1.3.1
   3 H2O + 7,8-dihydroneopterin 3'-triphosphate(4-) <-> 2 H(+) + 3 phosphate + 7,8-dihydroneopterin  (intracellular)
   Genes: LBJ_2918

17. 2-amino-4-hydroxy-6-(erythro-1,2,3-trihydroxypropyl) dihydropteridine triphosphate lyase, EC 4.2.3.12
   H(+) + triphosphate(4-) + 6-pyruvoyl-5,6,7,8-tetrahydropterin <-> H(+) + 7,8-dihydroneopterin 3'-triphosphate(4-)  (intracellular)
   Genes: LBJ_2715

18. 7,8-dihydroneopterin 3'-triphosphate acetaldehyde-lyase (6-carboxy-5,6,7,8-tetrahydropterin and triphosphate-forming), EC 4.1.2.50
   H(+) + H2O + 7,8-dihydroneopterin 3'-triphosphate(4-) <-> 2 H(+) + 6-carboxy-5,6,7,8-tetrahydropterin + triphosphate(4-) + acetaldehyde  (intracellular)
   Genes: LBJ_2715

Genes: LBJ_0090, LBJ_2330, LBJ_0045, LBJ_0346, LBJ_2937, LBJ_2918, LBJ_2715, LBJ_0232, LBJ_2716, LBJ_1924

Subsystem: Folate biosynthesis